filtered-Reactions.tbl (DriesClose/Validation-PaRMMoSaHN): glycolysis IV (plant cytosol)
Organism: an organism or community that the file does not name
35 reactions and 11 genes.

1. 2-phospho-D-glycerate hydro-lyase (phosphoenolpyruvate-forming) (rxn00459_c0), EC 4.2.1.11
   2-Phospho-D-glycerate <-> H2O + Phosphoenolpyruvate  (cytosol)
   Genes: EABAIN_01580 or EABAIN_03285
   KEGG R00658; MetaNetX MNXR97932

2. ATP:pyruvate 2-O-phosphotransferase (rxn00148_c0), EC 2.7.1.40
   H+ + ADP + Phosphoenolpyruvate -> Pyruvate + ATP  (cytosol)
   Genes: EABAIN_07170
   KEGG R00200; MetaNetX MNXR103371

3. GTP:pyruvate 2-O-phosphotransferase (rxn00304_c0), EC 2.7.1.40
   H+ + Phosphoenolpyruvate + GDP -> Pyruvate + GTP  (cytosol)
   Genes: EABAIN_07170
   KEGG R00430; MetaNetX MNXR100460

4. CTP:pyruvate 2-O-phosphotransferase (rxn00411_c0), EC 2.7.1.40
   H+ + Phosphoenolpyruvate + CDP -> Pyruvate + CTP  (cytosol)
   Genes: EABAIN_07170
   KEGG R00572; MetaNetX MNXR103373

5. CTP:D-fructose-6-phosphate 1-phosphotransferase (rxn00554_c0), EC 2.7.1.11
   CTP + D-fructose-6-phosphate -> H+ + CDP + D-fructose-1,6-bisphosphate  (cytosol)
   Genes: EABAIN_07175
   KEGG R00767; MetaNetX MNXR106674

6. D-fructose-1,6-bisphosphate D-glyceraldehyde-3-phosphate-lyase (glycerone-phosphate-forming) (rxn00786_c0), EC 4.1.2.13, 4.1.2.7
   D-fructose-1,6-bisphosphate <-> Glycerone-phosphate + Glyceraldehyde3-phosphate  (cytosol)
   Genes: EABAIN_10665
   KEGG R01068; MetaNetX MNXR99459

7. D-glyceraldehyde-3-phosphate aldose-ketose-isomerase (rxn00747_c0), EC 5.3.1.1
   Glyceraldehyde3-phosphate <-> Glycerone-phosphate  (cytosol)
   Genes: EABAIN_06045
   KEGG R01015; MetaNetX MNXR104918

8. Sedoheptulose 1,7-bisphosphate D-glyceraldehyde-3-phosphate-lyase (rxn01334_c0), EC 4.1.2.13, 4.1.2.7
   Sedoheptulose 1,7-bisphosphate <-> Glycerone-phosphate + D-Erythrose4-phosphate  (cytosol)
   Genes: EABAIN_10665
   KEGG R01829; MetaNetX MNXR99461

9. D-Fructose 1-phosphate D-glyceraldehyde-3-phosphate-lyase (rxn01870_c0), EC 4.1.2.13, 4.1.2.7
   D-fructose-1-phosphate <-> Glycerone-phosphate + D-Glyceraldehyde  (cytosol)
   Genes: EABAIN_10665
   KEGG R02568; MetaNetX MNXR99460

10. beta-D-fructose-1,6-bisphosphate D-glyceraldehyde-3-phosphate-lyase (glycerone-phosphate-forming) (rxn15116_c0), EC 4.1.2.13, 4.1.2.7
   1,6-di-O-phosphonato-beta-D-fructofuranose <-> Glycerone-phosphate + Glyceraldehyde3-phosphate  (cytosol)
   Genes: EABAIN_10665

11. D-Glyceraldehyde-3-phosphate:NAD+ oxidoreductase(phosphorylating) (rxn00781_c0), EC 1.2.1.12
   Phosphate + NAD + Glyceraldehyde3-phosphate <-> H+ + NADH + 1,3-Bisphospho-D-glycerate  (cytosol)
   Genes: EABAIN_02735 or EABAIN_12315
   KEGG R01061; MetaNetX MNXR100040

12. ATP:3-phospho-D-glycerate 1-phosphotransferase (rxn01100_c0), EC 2.7.2.3
   ATP + 3-Phosphoglycerate <-> ADP + 1,3-Bisphospho-D-glycerate  (cytosol)
   Genes: EABAIN_01415
   KEGG R01512; MetaNetX MNXR102538

13. CTP:Sedoheptulose 7-phosphate 1-phosphotransferase (rxn01346_c0), EC 2.7.1.11
   CTP + Sedoheptulose7-phosphate -> H+ + CDP + Sedoheptulose 1,7-bisphosphate  (cytosol)
   Genes: EABAIN_07175

14. CTP:D-Tagatose 6-phosphate 1-phosphotransferase (rxn02315_c0), EC 2.7.1.11
   CTP + D-Tagatose 6-phosphate -> H+ + CDP + D-Tagatose 1,6-biphosphate  (cytosol)
   Genes: EABAIN_07175
   KEGG R03237; MetaNetX MNXR108039

15. CTP:D-fructose-6-phosphate 1-phosphotransferase (rxn15063_c0), EC 2.7.1.11
   CTP + 6-O-phosphonato-beta-D-fructofuranose -> H+ + CDP + 1,6-di-O-phosphonato-beta-D-fructofuranose  (cytosol)
   Genes: EABAIN_07175

16. UTP:pyruvate 2-O-phosphotransferase (rxn00460_c0), EC 2.7.1.40
   H+ + UDP + Phosphoenolpyruvate -> Pyruvate + UTP  (cytosol)
   Genes: EABAIN_07170
   KEGG R00659; MetaNetX MNXR103372

17. UTP:D-fructose-6-phosphate 1-phosphotransferase (rxn00556_c0), EC 2.7.1.11
   UTP + D-fructose-6-phosphate -> H+ + UDP + D-fructose-1,6-bisphosphate  (cytosol)
   Genes: EABAIN_07175
   KEGG R00769; MetaNetX MNXR106676

18. UTP:Sedoheptulose 7-phosphate 1-phosphotransferase (rxn01347_c0), EC 2.7.1.11
   UTP + Sedoheptulose7-phosphate -> H+ + UDP + Sedoheptulose 1,7-bisphosphate  (cytosol)
   Genes: EABAIN_07175

19. UTP:D-Tagatose 6-phosphate 1-phosphotransferase (rxn02316_c0), EC 2.7.1.11
   UTP + D-Tagatose 6-phosphate -> H+ + UDP + D-Tagatose 1,6-biphosphate  (cytosol)
   Genes: EABAIN_07175
   KEGG R03238; MetaNetX MNXR108040

20. UTP:D-fructose-6-phosphate 1-phosphotransferase (rxn15065_c0), EC 2.7.1.11
   UTP + 6-O-phosphonato-beta-D-fructofuranose -> H+ + UDP + 1,6-di-O-phosphonato-beta-D-fructofuranose  (cytosol)
   Genes: EABAIN_07175

21. ITP:pyruvate 2-O-phosphotransferase (rxn00517_c0), EC 2.7.1.40
   H+ + Phosphoenolpyruvate + IDP -> Pyruvate + ITP  (cytosol)
   Genes: EABAIN_07170
   KEGG R00724; MetaNetX MNXR103374

22. ITP:D-fructose-6-phosphate 1-phosphotransferase (rxn00557_c0), EC 2.7.1.11
   ITP + D-fructose-6-phosphate -> H+ + IDP + D-fructose-1,6-bisphosphate  (cytosol)
   Genes: EABAIN_07175
   KEGG R00770; MetaNetX MNXR106677

23. ITP:Sedoheptulose 7-phosphate 1-phosphotransferase (rxn01348_c0), EC 2.7.1.11
   ITP + Sedoheptulose7-phosphate -> H+ + IDP + Sedoheptulose 1,7-bisphosphate  (cytosol)
   Genes: EABAIN_07175

24. ITP:D-Tagatose 6-phosphate 1-phosphotransferase (rxn02317_c0), EC 2.7.1.11
   ITP + D-Tagatose 6-phosphate -> H+ + IDP + D-Tagatose 1,6-biphosphate  (cytosol)
   Genes: EABAIN_07175
   KEGG R03239; MetaNetX MNXR108041

25. ITP:D-fructose-6-phosphate 1-phosphotransferase (rxn15066_c0), EC 2.7.1.11
   ITP + 6-O-phosphonato-beta-D-fructofuranose -> H+ + IDP + 1,6-di-O-phosphonato-beta-D-fructofuranose  (cytosol)
   Genes: EABAIN_07175

26. dATP:pyruvate 2-O-phosphotransferase (rxn00840_c0), EC 2.7.1.40
   H+ + Phosphoenolpyruvate + dADP -> Pyruvate + dATP  (cytosol)
   Genes: EABAIN_07170
   KEGG R01138; MetaNetX MNXR97145

27. dGTP:pyruvate 2-O-phosphotransferase (rxn01354_c0), EC 2.7.1.40
   H+ + Phosphoenolpyruvate + dGDP -> Pyruvate + dGTP  (cytosol)
   Genes: EABAIN_07170
   KEGG R01858; MetaNetX MNXR95613

28. NTP:pyruvate O2-phosphotransferase (rxn01667_c0), EC 2.7.1.40
   H+ + Phosphoenolpyruvate + NDP -> Pyruvate + NTP  (cytosol)
   Genes: EABAIN_07170
   KEGG R02320; MetaNetX MNXR107441

29. ATP:D-fructose-6-phosphate 1-phosphotransferase (rxn00545_c0), EC 2.7.1.11
   ATP + D-fructose-6-phosphate -> H+ + ADP + D-fructose-1,6-bisphosphate  (cytosol)
   Genes: EABAIN_07175
   KEGG R00756; MetaNetX MNXR106666

30. diphosphate:D-fructose-6-phosphate 1-phosphotransferase (rxn00551_c0), EC 2.7.1.90
   PPi + D-fructose-6-phosphate -> Phosphate + H+ + D-fructose-1,6-bisphosphate  (cytosol)
   Genes: EABAIN_07175
   KEGG R00764; MetaNetX MNXR106672

31. ATP:Sedoheptulose 7-phosphate 1-phosphotransferase (rxn01343_c0), EC 2.7.1.11
   ATP + Sedoheptulose7-phosphate -> H+ + ADP + Sedoheptulose 1,7-bisphosphate  (cytosol)
   Genes: EABAIN_07175
   KEGG R01843; MetaNetX MNXR102510

32. ATP:D-tagatose-6-phosphate 1-phosphotransferase (rxn02314_c0), EC 2.7.1.11
   ATP + D-Tagatose 6-phosphate -> H+ + ADP + D-Tagatose 1,6-biphosphate  (cytosol)
   Genes: EABAIN_05465 or EABAIN_07175 or EABAIN_12520
   KEGG R03236; MetaNetX MNXR102509

33. 3-Phospho-D-erythronate hydro-lyase (rxn02936_c0), EC 4.2.1.11
   3-Phospho-D-erythronate <-> H2O + Phosphoenol-4-deoxy-3-tetrulosonate  (cytosol)
   Genes: EABAIN_01580 or EABAIN_03285
   KEGG R04206; MetaNetX MNXR108733

34. diphosphate:beta-D-fructose-6-phosphate 1-phosphotransferase (rxn15298_c0), EC 2.7.1.90
   PPi + 6-O-phosphonato-beta-D-fructofuranose -> Phosphate + H+ + 1,6-di-O-phosphonato-beta-D-fructofuranose  (cytosol)
   Genes: EABAIN_07175

35. ATP:D-fructose-6-phosphate 1-phosphotransferase (rxn15493_c0), EC 2.7.1.11
   ATP + 6-O-phosphonato-beta-D-fructofuranose -> H+ + ADP + 1,6-di-O-phosphonato-beta-D-fructofuranose  (cytosol)
   Genes: EABAIN_07175

Genes: EABAIN_07170, EABAIN_01580, EABAIN_03285, EABAIN_07175, EABAIN_06045, EABAIN_02735, EABAIN_12315, EABAIN_10665, EABAIN_01415, EABAIN_05465, EABAIN_12520